A KEGG organism pathway
Organism: Monopterus albus (swamp eel) (Eukaryotes > Animals > Fishes > other Teleostei) (part 7 of 13)
Genes are placed on KEGG's reference pathway by orthology. The organism may not use every step.

## Further reactions
  Ammonia <=> L-Glutamine. ATP + L-Glutamate + Ammonia <=> ADP + Orthophosphate + L-Glutamine (R00253, EC 6.3.1.2). Catalysed by glutamine synthetase: glula (109957714), glulb (109965672), 109970913.
  (2R)-3-Sulfolactate <=> 3-Sulfopyruvate. (2R)-3-Sulfolactate + NAD+ <=> 3-Sulfopyruvate + NADH + H+ (R07136, EC 1.1.1.37). Catalysed by malate dehydrogenase: mdh1, mdh1ab; malate dehydrogenase: mdh2.
  N-Acetylornithine <=> L-Ornithine. N-Acetylornithine + H2O <=> Acetate + L-Ornithine (R00669, EC 3.5.1.14). Catalysed by aminoacylase: acy1 (109952383).
  L-Aspartate <=> beta-Alanine. L-Aspartate <=> beta-Alanine + CO2 (R00489, EC 4.1.1.11, 4.1.1.15). Catalysed by glutamate decarboxylase: gad1a, 109958140, gad2, gad1b; sulfinoalanine decarboxylase / aspartate 1-decarboxylase: gadl1 (109963866), csad (109969848).
  Acetoacetate <=> (R)-3-Hydroxybutanoate. (R)-3-Hydroxybutanoate + NAD+ <=> Acetoacetate + NADH + H+ (R01361, EC 1.1.1.30). Catalysed by 3-hydroxybutyrate dehydrogenase: bdh1 (109961476), 109961477, 109961478.
  Sarcosine <=> Glycine. Sarcosine + H2O + Oxygen <=> Glycine + Formaldehyde + Hydrogen peroxide (R00610, EC 1.5.3.1). Catalysed by sarcosine oxidase / L-pipecolate oxidase: pipox (109953385).
  L-Serine <=> Pyruvate. L-Serine <=> Pyruvate + Ammonia (R00220, EC 4.3.1.17, 4.3.1.19). Catalysed by L-serine/L-threonine ammonia-lyase: sds, sdsl.
  Spermine <=> 3-Aminopropanal. Spermine + Oxygen + H2O <=> Spermidine + 3-Aminopropanal + Hydrogen peroxide (R09076, EC 1.5.3.16). Catalysed by spermine oxidase: smox (109961357).
  3-Aminopropanal <=> beta-Alanine. 3-Aminopropanal + NAD+ + H2O <=> beta-Alanine + NADH + H+ (R00904, EC 1.2.1.3, 1.2.1.5). Catalysed by aldehyde dehydrogenase (NAD+): aldh16a1, 109957383, aldh3a2b, aldh2; aldehyde dehydrogenase (NAD(P)+): aldh3b4 (109957039), aldh3b1 (109964777); aldehyde dehydrogenase family 7 member A1: aldh7a1.
  dTDP-glucose <=> dTDP-4-oxo-6-deoxy-D-glucose. dTDP-glucose <=> dTDP-4-oxo-6-deoxy-D-glucose + H2O (R06513, EC 4.2.1.46). Catalysed by dTDP-glucose 4,6-dehydratase: tgds (109960539).
  N-Acetyl-alpha-D-galactosamine 1-phosphate <=> UDP-N-acetyl-D-galactosamine. UTP + N-Acetyl-alpha-D-galactosamine 1-phosphate <=> Diphosphate + UDP-N-acetyl-D-galactosamine (R10183, EC 2.7.7.83). Catalysed by UDP-N-acetylglucosamine/UDP-N-acetylgalactosamine diphosphorylase: uap1, uap1l1.
  Glycerone <=> Glycerone phosphate. ATP + Glycerone <=> ADP + Glycerone phosphate (R01011, EC 2.7.1.29). Catalysed by triose/dihydroxyacetone kinase / FAD-AMP lyase (cyclizing): tkfc (109974193).
  (S)-Malate <=> Pyruvate + CO2. (S)-Malate + NADP+ <=> Pyruvate + CO2 + NADPH + H+ (R00216, EC 1.1.1.40). Catalysed by malate dehydrogenase (oxaloacetate-decarboxylating)(NADP+): me3 (109965391), me1 (109972605).
  Sulfate <=> Adenylyl sulfate. ATP + Sulfate <=> Diphosphate + Adenylyl sulfate (R00529, EC 2.7.7.4). Catalysed by 3'-phosphoadenosine 5'-phosphosulfate synthase: papss1 (109955556), 109962097.
  Adenylyl sulfate <=> 3'-Phosphoadenylyl sulfate. ATP + Adenylyl sulfate <=> ADP + 3'-Phosphoadenylyl sulfate (R00509, EC 2.7.1.25). Catalysed by 3'-phosphoadenosine 5'-phosphosulfate synthase: papss1, 109962097.
  [Lipoyl-carrier protein E2]-N6-octanoyl-L-lysine <=> Enzyme N6-(dihydrolipoyl)lysine. [Lipoyl-carrier protein E2]-N6-octanoyl-L-lysine + [Fe-S] cluster scaffold protein carrying a [4Fe-4S]2+ cluster + 2 S-Adenosyl-L-methionine + 2 Reduced [2Fe-2S] ferredoxin + 8 H+ <=> Enzyme N6-(dihydrolipoyl)lysine + [Fe-S] cluster scaffold protein + 2 Hydrogen sulfide + 4 Fe2+ + 2 L-Methionine + 2 5'-Deoxyadenosine + 2 Oxidized [2Fe-2S] ferredoxin (R12423, EC 2.8.1.8). Catalysed by lipoyl synthase: lias.
  2,5-Dioxopentanoate <=> 2-Oxoglutarate. 2,5-Dioxopentanoate + NADP+ + H2O <=> 2-Oxoglutarate + NADPH + H+ (R00264, EC 1.2.1.3). Catalysed by aldehyde dehydrogenase (NAD+): aldh16a1, 109957383, aldh3a2b, aldh2.
  Phenylpyruvate <=> L-Phenylalanine. L-Phenylalanine + 2-Oxoglutarate <=> Phenylpyruvate + L-Glutamate (R00694, EC 2.6.1.1, 2.6.1.5). Catalysed by tyrosine aminotransferase: tat; aspartate aminotransferase, cytoplasmic: got1l1, got1, 109973893; aspartate aminotransferase, mitochondrial: got2.
  L-Glutamate 5-semialdehyde <=> L-Glutamate. L-Glutamate 5-semialdehyde + NADP+ + H2O <=> L-Glutamate + NADPH + H+ (R13148, EC 1.2.1.88). Catalysed by 1-pyrroline-5-carboxylate dehydrogenase: aldh4a1 (109966937).
  D-Mannose 6-phosphate <=> 3-Deoxy-D-glycero-D-galacto-non-2-ulopyranosonate 9-phosphate. Phosphoenolpyruvate + D-Mannose 6-phosphate + H2O <=> 3-Deoxy-D-glycero-D-galacto-non-2-ulopyranosonate 9-phosphate + Orthophosphate (R11439, EC 2.5.1.132). Catalysed by sialic acid synthase: nans.
  3-Deoxy-D-glycero-D-galacto-non-2-ulopyranosonate <=> CMP-3-deoxy-D-glycero-D-galacto-non-2-ulopyranosonate. CTP + 3-Deoxy-D-glycero-D-galacto-non-2-ulopyranosonate <=> Diphosphate + CMP-3-deoxy-D-glycero-D-galacto-non-2-ulopyranosonate (R11441, EC 2.7.7.92). Catalysed by N-acylneuraminate/3-deoxy-D-glycero-D-galacto-nononate cytidylyltransferase: 109974198, 109974201.
  UDP-glucuronate <=> UDP-D-xylose. UDP-glucuronate <=> UDP-D-xylose + CO2 (R01384, EC 4.1.1.35). Catalysed by UDP-glucuronate decarboxylase: uxs1 (109965360).
  N-Acetyl-D-glucosamine <=> N-Acetyl-D-glucosamine 6-phosphate. ATP + N-Acetyl-D-glucosamine <=> ADP + N-Acetyl-D-glucosamine 6-phosphate (R01201, EC 2.7.1.59). Catalysed by N-acetylglucosamine kinase: nagk (109965804).
  Lc3Cer <=> Paragloboside. UDP-D-galactose + Lc3Cer <=> UDP + Paragloboside (R05977, EC 2.4.1.275, 2.4.1.-). Catalysed by beta-1,4-galactosyltransferase 1: 109963721; beta-1,4-galactosyltransferase 2: b4galt2; beta-1,4-galactosyltransferase 3: 109952194, b4galt3; beta-1,4-galactosyltransferase 4: b4galt4 (109959384).
  Hexadecanoic acid <=> Palmitoyl-CoA. ATP + Hexadecanoic acid + CoA <=> AMP + Palmitoyl-CoA + Diphosphate (R01280, EC 6.2.1.3). Catalysed by long-chain-fatty-acid---CoA ligase: acsl3a (109951257), acsl4a (109955146), acsl2 (109956993), 109957542, acsl3b (109957698), acsl1a (109961340), acsl6 (109966813), acsl5 (109969593); long-chain-fatty-acid---CoA ligase: 109959112, acsbg2 (109961717).
  Ubiquinone + NADH + H+ => Ubiquinol + NAD+. Ubiquinone + NADH + H+ + 4 H+ <=> Ubiquinol + NAD+ + 4 H+ (R11945, EC 7.1.1.2). Catalysed by NADH-ubiquinone oxidoreductase chain 1: ND1 (803935); NADH-ubiquinone oxidoreductase chain 2: ND2 (803938); NADH-ubiquinone oxidoreductase chain 3: ND3 (803929); NADH-ubiquinone oxidoreductase chain 4: ND4 (803933); NADH-ubiquinone oxidoreductase chain 4L: ND4L (803936); NADH-ubiquinone oxidoreductase chain 5: ND5 (803932); NADH-ubiquinone oxidoreductase chain 6: ND6 (803934); NADH dehydrogenase (ubiquinone) Fe-S protein 1: ndufs1 (109960535); NADH dehydrogenase (ubiquinone) Fe-S protein 2: ndufs2 (109969407); NADH dehydrogenase (ubiquinone) Fe-S protein 3: ndufs3 (109954549); NADH dehydrogenase (ubiquinone) Fe-S protein 7: ndufs7 (109966839); NADH dehydrogenase (ubiquinone) Fe-S protein 8: ndufs8b (109954725); NADH dehydrogenase (ubiquinone) flavoprotein 1: ndufv1 (109973919); NADH dehydrogenase (ubiquinone) flavoprotein 2: ndufv2 (109955291).
  Ubiquinone + Succinate <=> Ubiquinol + Fumarate (R13223, EC 1.3.5.1). Catalysed by succinate dehydrogenase (ubiquinone) flavoprotein subunit: sdha; succinate dehydrogenase (ubiquinone) iron-sulfur subunit: sdhb.
  D-Ribose 5-phosphate <=> 5-Phospho-alpha-D-ribose 1-diphosphate. ATP + D-Ribose 5-phosphate <=> AMP + 5-Phospho-alpha-D-ribose 1-diphosphate (R01049, EC 2.7.6.1). Catalysed by ribose-phosphate pyrophosphokinase: prps2 (109960553), prps1b (109968405).
  (Glc)3 (GlcNAc)2 (Man)9 (PP-Dol)1 + Protein asparagine <=> Dolichyl diphosphate + (Glc)3 (GlcNAc)2 (Man)9 (Asn)1. Protein asparagine + G00008 <=> Dolichyl diphosphate + G00009 (R05976, EC 2.4.99.18). Catalysed by dolichyl-diphosphooligosaccharide---protein glycosyltransferase subunit 4: ost4 (109962167); dolichyl-diphosphooligosaccharide---protein glycosyltransferase: 109958792, stt3b (109963868), stt3a (109972881); dolichyl-diphosphooligosaccharide---protein glycosyltransferase subunit 1 (ribophorin I): rpn1 (109956273); dolichyl-diphosphooligosaccharide---protein glycosyltransferase subunit 2 (ribophorin II): rpn2 (109956151); dolichyl-diphosphooligosaccharide---protein glycosyltransferase subunit DAD1/OST2: dad1 (109962660); dolichyl-diphosphooligosaccharide---protein glycosyltransferase subunit DDOST/WBP1: ddost (109967139).
  ADP + Orthophosphate <=> ATP + H2O. ATP + H2O <=> ADP + Orthophosphate (R00086, EC 3.6.1.15, 3.6.1.5). Catalysed by apyrase: entpd3 (109958277), entpd1 (109962955); nucleoside-triphosphatase: ntpcr (109960831).
  Malonyl-[acyl-carrier protein] + Hexadecanoyl-[acp] <=> 3-Oxostearoyl-[acp]. Hexadecanoyl-[acp] + Malonyl-[acyl-carrier protein] <=> 3-Oxostearoyl-[acp] + Acyl-carrier protein + CO2 (R07762, EC 2.3.1.179, 2.3.1.199). Catalysed by 3-oxoacyl-[acyl-carrier-protein] synthase II: oxsm; elongation of very long chain fatty acids protein 6: 109962779, elovl6 (109964301), 109972984.
  Octanoyl-[acp] <=> Octanoic acid. Octanoyl-[acp] + H2O <=> Acyl-carrier protein + Octanoic acid (R08157, EC 3.1.2.21). Catalysed by medium-chain acyl-[acyl-carrier-protein] hydrolase: olah.
  Decanoyl-[acp] <=> Decanoic acid. Decanoyl-[acp] + H2O <=> Acyl-carrier protein + Decanoic acid (R08158, EC 3.1.2.21). Catalysed by medium-chain acyl-[acyl-carrier-protein] hydrolase: olah.
  Tetradecanoyl-[acp] <=> Tetradecanoic acid. Tetradecanoyl-[acp] + H2O <=> Acyl-carrier protein + Tetradecanoic acid (R08159, EC 3.1.2.14). Catalysed by fatty acid synthase, animal type: fasn.
  Hexadecanoyl-[acp] <=> Hexadecanoic acid. Hexadecanoyl-[acp] + H2O <=> Acyl-carrier protein + Hexadecanoic acid (R01706, EC 2.3.1.85). Catalysed by fatty acid synthase, animal type: fasn.
  Hexadecanoic acid <=> Palmitoyl-CoA. Palmitoyl-CoA + H2O <=> CoA + Hexadecanoic acid (R01274, EC 3.1.2.2, 3.1.2.22). Catalysed by acyl-coenzyme A thioesterase 1/2/4: 109956405, 109956409, 109974484, 109974485, 109974498; palmitoyl-protein thioesterase: 109953191, ppt2b (109958711), ppt1 (109958719); acyl-coenzyme A thioesterase 7: acot7 (109971641).
  Palmitoyl-CoA + Retinol <=> CoA + Retinyl palmitate (R02367, EC 2.3.1.76). Catalysed by diacylglycerol O-acyltransferase 1: dgat1a, 109967303.
  Retinol <=> Retinal. Retinol + NAD+ <=> Retinal + NADH + H+ (R02124, EC 1.1.1.1, 1.1.1.105). Catalysed by S-(hydroxymethyl)glutathione dehydrogenase / alcohol dehydrogenase: 109952670, 109953923, 109964300, 109964312, 109964984, 109964985; all-trans-retinol dehydrogenase (NAD+): sdr16c5a (109971387); dehydrogenase/reductase SDR family member 7C: dhrs7cb (109952132), dhrs7ca (109962832).
  Retinal <=> beta-Carotene. beta-Carotene + Oxygen <=> 2 Retinal (R00032, EC 1.13.11.63). Catalysed by beta-carotene 15,15'-dioxygenase: bco1l (109955625), bco1 (109963704).
  Retinal <=> Retinoate. Retinal + NAD+ + H2O <=> Retinoate + NADH + H+ (R02123, EC 1.2.1.36). Catalysed by retinal dehydrogenase: aldh1a2 (109965394), aldh1a3 (109973808).
  Retinoate <=> all-trans-4-Hydroxyretinoic acid. Retinoate + [Reduced NADPH---hemoprotein reductase] + Oxygen <=> all-trans-4-Hydroxyretinoic acid + [Oxidized NADPH---hemoprotein reductase] + H2O (R08392, EC 1.14.14.1, 1.14.14.-). Catalysed by cytochrome P450 family 3 subfamily A: cyp3a65 (109970725); cytochrome P450 family 26 subfamily A: cyp26a1 (109966688); cytochrome P450 family 26 subfamily B: cyp26b1 (109974207); cytochrome P450 family 26 subfamily C: cyp26c1 (109963802).
  Retinal <=> Retinoate. Retinal + Oxygen + H2O <=> Retinoate + Hydrogen peroxide (R02125, EC 1.2.3.1). Catalysed by aldehyde oxidase: aox6 (109955752).
  Links Retinol and Retinyl ester. Acyl-CoA + Retinol <=> CoA + Retinyl ester (R02366, EC 2.3.1.76). Catalysed by diacylglycerol O-acyltransferase 1: dgat1a, 109967303.
  Links Retinyl ester and 11-cis-Retinol. Retinyl ester + H2O <=> 11-cis-Retinol + Fatty acid (R08388, EC 3.1.1.64). Catalysed by retinoid isomerohydrolase / lutein isomerase: 109952235, rpe65a (109957756).
  11-cis-Retinol <=> 11-cis-Retinyl palmitate. Palmitoyl-CoA + 11-cis-Retinol <=> CoA + 11-cis-Retinyl palmitate (R08381, EC 2.3.1.76). Catalysed by diacylglycerol O-acyltransferase 1: dgat1a, 109967303.
  11-cis-Retinol <=> 11-cis-Retinyl palmitate. Palmitoylphosphatidylcholine + 11-cis-Retinol <=> 11-cis-Retinyl palmitate + 2-Acyl-sn-glycero-3-phosphocholine (R08389, EC 2.3.1.135). Catalysed by phosphatidylcholine-retinol O-acyltransferase: 109968215, 109972941.
  Retinol <=> Retinal. Retinol + NADP+ <=> Retinal + NADPH + H+ (R08379, EC 1.1.1.300, 1.1.1.-). Catalysed by short-chain dehydrogenase/reductase 3: dhrs3b (109972345); dehydrogenase/reductase SDR family member 4: dhrs4 (109974421); retinol dehydrogenase 10: rdh10a (109960098); retinol dehydrogenase 12: rdh12l (109962304), 109963732, 109971581, rdh12 (109973374); retinol dehydrogenase 13: rdh13 (109963510).
  Links Retinol and Retinyl ester. Phosphatidylcholine + Retinol <=> 2-Acyl-sn-glycero-3-phosphocholine + Retinyl ester (R08387, EC 2.3.1.135). Catalysed by phosphatidylcholine-retinol O-acyltransferase: 109968215, 109972941.
  CoA <=> Acyl-carrier protein. CoA + Apo-[acyl-carrier protein] <=> Adenosine 3',5'-bisphosphate + Acyl-carrier protein (R01625, EC 2.7.8.-). Catalysed by 4'-phosphopantetheinyl transferase: aasdhppt (109971611).
  Pantetheine 4'-phosphate <=> Dephospho-CoA. Dephospho-CoA + H2O <=> Pantetheine 4'-phosphate + AMP (R03036, EC 3.6.1.9). Catalysed by ectonucleotide pyrophosphatase/phosphodiesterase family member 1/3: enpp1 (109962286), 109973202.
  Acetyl-CoA <=> Malonyl-CoA. Malonyl-CoA <=> Acetyl-CoA + CO2 (R00233, EC 4.1.1.9). Catalysed by malonyl-CoA decarboxylase: mlycd (109961849).
  Malonyl-CoA <=> Very-long-chain 3-oxoacyl-CoA. Very-long-chain acyl-CoA + Malonyl-CoA <=> Very-long-chain 3-oxoacyl-CoA + CO2 + CoA (R10825, EC 2.3.1.199). Catalysed by elongation of very long chain fatty acids protein 6: 109962779, elovl6, 109972984; elongation of very long chain fatty acids protein 5: elovl5 (109961922); elongation of very long chain fatty acids protein 1: elovl1a (109957765), elovl1b (109964021); elongation of very long chain fatty acids protein 4: 109952214, elovl4a (109958170), elovl8b (109964009); elongation of very long chain fatty acids protein 7: elovl7a (109956680).
  Acetoacetyl-CoA <=> Acetoacetate. Succinyl-CoA + Acetoacetate <=> Succinate + Acetoacetyl-CoA (R00410, EC 2.8.3.5). Catalysed by 3-oxoacid CoA-transferase: oxct1a (109956556).
  Acetoacetyl-CoA <=> Acetoacetate. ATP + Acetoacetate + CoA <=> AMP + Diphosphate + Acetoacetyl-CoA (R01357, EC 6.2.1.16). Catalysed by acetoacetyl-CoA synthetase: aacs (109959144).
  Cholesterol <=> Cholesterol sulfate. Cholesterol + 3'-Phosphoadenylyl sulfate <=> Cholesterol sulfate + Adenosine 3',5'-bisphosphate (R08977, EC 2.8.2.2). Catalysed by alcohol sulfotransferase: 109951549, sult2st3 (109958493).
  Episterol <=> 5,7,24(28)-Ergostatrienol. Episterol + 2 Ferrocytochrome b5 + Oxygen + 2 H+ <=> 5,7,24(28)-Ergostatrienol + 2 Ferricytochrome b5 + 2 H2O (R07505). Catalysed by Delta7-sterol 5-desaturase: sc5d.
  24-Methylenecholesterol <=> 24-epi-Campesterol. 24-Methylenecholesterol + NADPH + H+ <=> 24-epi-Campesterol + NADP+ (R11096, EC 1.3.1.-). Catalysed by Delta24-sterol reductase: dhcr24.
  Carnosine <=> beta-Alanyl-N(pi)-methyl-L-histidine. S-Adenosyl-L-methionine + Carnosine <=> S-Adenosyl-L-homocysteine + beta-Alanyl-N(pi)-methyl-L-histidine (R02144, EC 2.1.1.22). Catalysed by carnosine N-methyltransferase: carnmt1 (109954740).
  beta-Alanine <=> Carnosine. Carnosine + H2O <=> beta-Alanine + L-Histidine (R01166, EC 3.4.13.18). Catalysed by cytosolic nonspecific dipeptidase: cndp2 (109958636).
  3-Oxopropanoate <=> beta-Alanine. beta-Alanine + 2-Oxoglutarate <=> 3-Oxopropanoate + L-Glutamate (R00908, EC 2.6.1.19). Catalysed by 4-aminobutyrate aminotransferase / (S)-3-amino-2-methylpropionate transaminase: abat.
  Propanoyl-CoA <=> (S)-Methylmalonyl-CoA. (S)-Methylmalonyl-CoA <=> Propanoyl-CoA + CO2 (R00923, EC 4.1.1.-). Catalysed by ethylmalonyl-CoA/methylmalonyl-CoA decarboxylase: echdc1 (109958274).
  Methylmalonate <=> (R)-Methylmalonyl-CoA. Methylmalonate + CoA + ATP <=> (R)-Methylmalonyl-CoA + AMP + Diphosphate (R03383, EC 6.2.1.-). Catalysed by malonyl-CoA/methylmalonyl-CoA synthetase: acsf3 (109965423).
  Propanoyl-CoA <=> 2-Methylacetoacetyl-CoA. Propanoyl-CoA + Acetyl-CoA <=> CoA + 2-Methylacetoacetyl-CoA (R00927, EC 2.3.1.16). Catalysed by acetyl-CoA acyltransferase 2: acaa2; acetyl-CoA acyltransferase: hadhb; acetyl-CoA acyltransferase 1: acaa1.
  Propanoyl-CoA <=> Enzyme N6-(S-propyldihydrolipoyl)lysine. Propanoyl-CoA + Enzyme N6-(dihydrolipoyl)lysine <=> CoA + Enzyme N6-(S-propyldihydrolipoyl)lysine (R10998, EC 2.3.1.168). Catalysed by 2-oxoisovalerate dehydrogenase E2 component (dihydrolipoyl transacylase): dbt.
  2,5-Dichloro-4-oxohex-2-enedioate <=> 2,5-Dichloro-carboxymethylenebut-2-en-4-olide. 2,5-Dichloro-carboxymethylenebut-2-en-4-olide + H2O <=> 2,5-Dichloro-4-oxohex-2-enedioate (R06835, EC 3.1.1.45). Catalysed by carboxymethylenebutenolidase: cmbl (109965527).
  L-Glutamate <=> L-Glutamine. L-Glutamine + H2O <=> L-Glutamate + Ammonia (R00256, EC 3.5.1.2, 6.3.5.5). Catalysed by glutaminase: 109955671, gls2a (109966117), 109971752; carbamoyl-phosphate synthase / aspartate carbamoyltransferase / dihydroorotase: cad.
  2-Oxoglutaramate <=> 2-Oxoglutarate. 2-Oxoglutaramate + H2O <=> 2-Oxoglutarate + Ammonia (R00269, EC 3.5.1.3). Catalysed by omega-amidase: nit2 (109962094).
  L-Glutamate <=> (S)-1-Pyrroline-5-carboxylate. (S)-1-Pyrroline-5-carboxylate + NAD+ + 2 H2O <=> L-Glutamate + NADH + H+ (R00707, EC 1.2.1.88). Catalysed by 1-pyrroline-5-carboxylate dehydrogenase: aldh4a1.
  2-Oxoglutarate <=> L-Glutamate. L-Glutamate + NAD+ + H2O <=> 2-Oxoglutarate + Ammonia + NADH + H+ (R00243, EC 1.4.1.3). Catalysed by glutamate dehydrogenase (NAD(P)+): glud1b, 109973022.
  Glycine + 2-Oxoglutarate <=> Glyoxylate + L-Glutamate. Glycine + H2O + Oxygen <=> Glyoxylate + Ammonia + Hydrogen peroxide (R00366, EC 1.4.3.3). Catalysed by D-amino-acid oxidase: dao (109956898).
  Glyoxylate <=> Glycolate. Glycolate + NADP+ <=> Glyoxylate + NADPH + H+ (R00465, EC 1.1.1.79). Catalysed by glyoxylate/hydroxypyruvate reductase: grhprb, grhpra.
  Glyoxylate <=> (4R)-4-Hydroxy-2-oxoglutarate. (4R)-4-Hydroxy-2-oxoglutarate <=> Pyruvate + Glyoxylate (R00471, EC 4.1.3.16). Catalysed by 4-hydroxy-2-oxoglutarate aldolase: hoga1 (109952000).
  (4R)-4-Hydroxy-2-oxoglutarate <=> L-erythro-4-Hydroxyglutamate. L-erythro-4-Hydroxyglutamate + 2-Oxoglutarate <=> (4R)-4-Hydroxy-2-oxoglutarate + L-Glutamate (R05052, EC 2.6.1.1). Catalysed by aspartate aminotransferase, cytoplasmic: got1l1, got1, 109973893; aspartate aminotransferase, mitochondrial: got2.
  L-erythro-4-Hydroxyglutamate <=> L-1-Pyrroline-3-hydroxy-5-carboxylate. L-1-Pyrroline-3-hydroxy-5-carboxylate + NAD+ + 2 H2O <=> L-erythro-4-Hydroxyglutamate + NADH + H+ (R04444, EC 1.2.1.88). Catalysed by 1-pyrroline-5-carboxylate dehydrogenase: aldh4a1.
  L-erythro-4-Hydroxyglutamate <=> L-1-Pyrroline-3-hydroxy-5-carboxylate. L-1-Pyrroline-3-hydroxy-5-carboxylate + NADP+ + 2 H2O <=> L-erythro-4-Hydroxyglutamate + NADPH + H+ (R04445, EC 1.2.1.88). Catalysed by 1-pyrroline-5-carboxylate dehydrogenase: aldh4a1.
  L-erythro-4-Hydroxyglutamate <=> L-4-Hydroxyglutamate semialdehyde. L-erythro-4-Hydroxyglutamate + NADH + H+ <=> L-4-Hydroxyglutamate semialdehyde + NAD+ + H2O (R05051, EC 1.2.1.88). Catalysed by 1-pyrroline-5-carboxylate dehydrogenase: aldh4a1.
  L-Serine + Glyoxylate <=> Glycine + Hydroxypyruvate. L-Serine + Pyruvate <=> Hydroxypyruvate + L-Alanine (R00585, EC 2.6.1.51). Catalysed by alanine-glyoxylate transaminase / serine-glyoxylate transaminase / serine-pyruvate transaminase: agxtb, agxta.
  Pyridoxine <=> Pyridoxine phosphate. ATP + Pyridoxine <=> ADP + Pyridoxine phosphate (R01909, EC 2.7.1.35). Catalysed by pyridoxine kinase: pdxkb (109963800), 109972383.
  Pyridoxine <=> Pyridoxine phosphate. Pyridoxine + Orthophosphate <=> Pyridoxine phosphate + H2O (R01911, EC 3.1.3.74). Catalysed by pyridoxal phosphatase: pdxp (109956628); pyridoxal phosphate phosphatase PHOSPHO2: phospho2 (109969926).
  Hydroxypyruvate <=> 2-Hydroxy-3-oxopropanoate (R01394, EC 5.3.1.22). Catalysed by hydroxypyruvate isomerase: hyi (109972167).
  Glycine <=> L-2-Amino-3-oxobutanoic acid. Acetyl-CoA + Glycine <=> CoA + L-2-Amino-3-oxobutanoic acid (R00371, EC 2.3.1.29). Catalysed by glycine C-acetyltransferase: gcat (109973489).
  Glycine <=> L-Threonine. L-Threonine <=> Glycine + Acetaldehyde (R00751, EC 4.1.2.48). Catalysed by threonine aldolase: tha1 (109963024).
  L-Threonine <=> L-2-Amino-3-oxobutanoic acid. L-Threonine + NAD+ <=> L-2-Amino-3-oxobutanoic acid + NADH + H+ (R01465, EC 1.1.1.103). Catalysed by threonine 3-dehydrogenase: tdh2 (109965013), tdh (109970002).
  L-Aspartate <=> N-Acetyl-L-aspartate. Acetyl-CoA + L-Aspartate <=> CoA + N-Acetyl-L-aspartate (R00487, EC 2.3.1.17). Catalysed by aspartate N-acetyltransferase: aspnat (109974402).
  L-Aspartate <=> N-Acetyl-L-aspartate. N-Acetyl-L-aspartate + H2O <=> Acetate + L-Aspartate (R00488, EC 3.5.1.15). Catalysed by aspartoacylase: aspa (109960477).
  D-Aspartate <=> Oxaloacetate. D-Aspartate + H2O + Oxygen <=> Oxaloacetate + Ammonia + Hydrogen peroxide (R00359, EC 1.4.3.1). Catalysed by D-aspartate oxidase: ddo (109964610).
  Acetate <=> Acetyl adenylate. ATP + Acetate <=> Diphosphate + Acetyl adenylate (R00316, EC 6.2.1.1). Catalysed by acetyl-CoA synthetase: acss2l, acss2, acss1.
  Acetyl adenylate <=> Acetyl-CoA. Acetyl adenylate + CoA <=> AMP + Acetyl-CoA (R00236, EC 6.2.1.1). Catalysed by acetyl-CoA synthetase: acss2l, acss2, acss1.
  Acetaldehyde <=> Acetate. Acetaldehyde + NAD+ + H2O <=> Acetate + NADH + H+ (R00710, EC 1.2.1.3). Catalysed by aldehyde dehydrogenase (NAD+): aldh16a1, 109957383, aldh3a2b, aldh2; aldehyde dehydrogenase family 7 member A1: aldh7a1.
  Acetaldehyde <=> Acetate. Acetaldehyde + NADP+ + H2O <=> Acetate + NADPH + H+ (R00711, EC 1.2.1.5). Catalysed by aldehyde dehydrogenase (NAD(P)+): aldh3b4, aldh3b1.
  Pyruvate <=> (R)-Lactate. (R)-Lactate + 2 Ferricytochrome c <=> Pyruvate + 2 Ferrocytochrome c + 2 H+ (R00197, EC 1.1.2.4). Catalysed by D-lactate dehydrogenase (cytochrome): ldhd (109968426).
  Acetyl phosphate <=> Acetate. Acetyl phosphate + H2O <=> Acetate + Orthophosphate (R00317, EC 3.6.1.7). Catalysed by acylphosphatase: 109951603, acyp1 (109955165), 109972660.
  Pyruvate <=> Acetyl-CoA. Pyruvate + CoA + NAD+ <=> Acetyl-CoA + CO2 + NADH + H+ (R00209, EC 1.2.1.104). Catalysed by pyruvate dehydrogenase E1 component subunit alpha: pdha1a (109959451); pyruvate dehydrogenase E1 component subunit beta: pdhb (109966361); dihydrolipoyl dehydrogenase: dld; pyruvate dehydrogenase E2 component (dihydrolipoyllysine-residue acetyltransferase): dlat (109952496).
  Pyruvate <=> (S)-Lactate. (S)-Lactate + NAD+ <=> Pyruvate + NADH + H+ (R00703, EC 1.1.1.27). Catalysed by L-lactate dehydrogenase: ldhba (109964760), ldhbb (109972523), ldha (109973568).
  Pyruvate <=> L-Cysteine. L-Cysteine + H2O <=> Hydrogen sulfide + Pyruvate + Ammonia (R00782, EC 4.4.1.1, 4.4.1.13). Catalysed by kynurenine---oxoglutarate transaminase / cysteine-S-conjugate beta-lyase / glutamine---phenylpyruvate transaminase: kyat3, kyat1; cystathionine gamma-lyase: cth.
  L-Cystine <=> Thiocysteine. L-Cystine + H2O <=> Pyruvate + Ammonia + Thiocysteine (R02408, EC 4.4.1.1, 4.4.1.13). Catalysed by kynurenine---oxoglutarate transaminase / cysteine-S-conjugate beta-lyase / glutamine---phenylpyruvate transaminase: kyat3, kyat1; cystathionine gamma-lyase: cth.
  L-Cysteate <=> 3-Sulfopyruvate. L-Cysteate + 2-Oxoglutarate <=> 3-Sulfopyruvate + L-Glutamate (R02433, EC 2.6.1.1). Catalysed by aspartate aminotransferase, cytoplasmic: got1l1, got1, 109973893; aspartate aminotransferase, mitochondrial: got2.
  Pyruvate <=> Mercaptopyruvate. Mercaptopyruvate + Thioredoxin <=> Hydrogen sulfide + Pyruvate + Thioredoxin disulfide (R03105, EC 2.8.1.2). Catalysed by thiosulfate/3-mercaptopyruvate sulfurtransferase: mpst (109951607), mpst (109972416).
  Mercaptopyruvate <=> L-Cysteine. L-Cysteine + 2-Oxoglutarate <=> Mercaptopyruvate + L-Glutamate (R00895, EC 2.6.1.3). Catalysed by cysteine transaminase: zgc:110843 (109957517).
  3-Sulfinylpyruvate <=> 3-Sulfino-L-alanine. 3-Sulfino-L-alanine + 2-Oxoglutarate <=> 3-Sulfinylpyruvate + L-Glutamate (R02619, EC 2.6.1.1). Catalysed by aspartate aminotransferase, cytoplasmic: got1l1, got1, 109973893; aspartate aminotransferase, mitochondrial: got2.
  3-Sulfino-L-alanine <=> L-Cysteine. L-Cysteine + Oxygen <=> 3-Sulfino-L-alanine (R00893, EC 1.13.11.20). Catalysed by cysteine dioxygenase: cdo1 (109956542).
  L-Cysteine + [Enzyme]-cysteine <=> [Enzyme]-S-sulfanylcysteine. [Enzyme]-cysteine + L-Cysteine <=> [Enzyme]-S-sulfanylcysteine + L-Alanine (R07460, EC 2.8.1.7). Catalysed by cysteine desulfurase: nfs1 (109966401).
  3-Sulfino-L-alanine <=> Hypotaurine. 3-Sulfino-L-alanine <=> Hypotaurine + CO2 (R02466, EC 4.1.1.15, 4.1.1.29). Catalysed by glutamate decarboxylase: gad1a, 109958140, gad2, gad1b; sulfinoalanine decarboxylase / aspartate 1-decarboxylase: gadl1, csad.
  Taurine <=> L-Cysteate. L-Cysteate <=> Taurine + CO2 (R01682, EC 4.1.1.15, 4.1.1.29). Catalysed by glutamate decarboxylase: gad1a, 109958140, gad2, gad1b; sulfinoalanine decarboxylase / aspartate 1-decarboxylase: gadl1, csad.
  Hypotaurine <=> Taurine. Hypotaurine + NADPH + H+ + Oxygen <=> Taurine + NADP+ + H2O (R12959, EC 1.8.1.-). Catalysed by dimethylaniline monooxygenase (N-oxide forming) / hypotaurine monooxygenase: 109952421, 109952426.
  Mercaptopyruvate <=> L-Cysteine. L-Cysteine + 2-Oxoglutarate <=> Mercaptopyruvate + Glutamate (R00896, EC 2.6.1.1). Catalysed by aspartate aminotransferase, cytoplasmic: got1l1, got1, 109973893; aspartate aminotransferase, mitochondrial: got2.
  Phosphoenolpyruvate <=> Pyruvate. Nucleoside triphosphate + Pyruvate <=> NDP + Phosphoenolpyruvate (R02320, EC 2.7.1.40). Catalysed by pyruvate kinase: pkma, pklr, pkmb.
  Oxaloacetate <=> L-Aspartate. L-Aspartate + H2O + Oxygen <=> Oxaloacetate + Ammonia + Hydrogen peroxide (R00357, EC 1.4.3.2). Catalysed by L-amino-acid oxidase: il4i1.
  2-Oxoglutarate <=> Succinyl-CoA. 2-Oxoglutarate + CoA + NAD+ <=> Succinyl-CoA + CO2 + NADH + H+ (R08549, EC 1.2.1.105). Catalysed by 2-oxoglutarate dehydrogenase E1 component: ogdhb, ogdha; dihydrolipoyl dehydrogenase: dld; 2-oxoglutarate dehydrogenase E2 component (dihydrolipoamide succinyltransferase): dlst, 109970033.
  D-Glutamate <=> D-Glutamine. D-Glutamine + H2O <=> D-Glutamate + Ammonia (R01579, EC 3.5.1.2). Catalysed by glutaminase: 109955671, gls2a, 109971752.
  D-Glutamate <=> 5-Oxo-D-proline. D-Glutamate <=> 5-Oxo-D-proline + H2O (R01583, EC 4.2.1.48). Catalysed by D-glutamate cyclase: dglucy (109965009).
  trans,trans-Farnesyl diphosphate <=> Squalene. 2 trans,trans-Farnesyl diphosphate + NADPH + H+ <=> Squalene + 2 Diphosphate + NADP+ (R06223, EC 2.5.1.21). Catalysed by farnesyl-diphosphate farnesyltransferase: fdft1.
  Lanosterol <=> 4,4-Dimethyl-5alpha-cholesta-8,14,24-trien-3beta-ol. Lanosterol + 6 Reduced ferredoxin + 6 H+ + 3 Oxygen <=> 4,4-Dimethyl-5alpha-cholesta-8,14,24-trien-3beta-ol + Formate + 6 Oxidized ferredoxin + 4 H2O (R12323, EC 1.14.15.36). Catalysed by sterol 14alpha-demethylase: cyp51a1.
  Zymosterol <=> 5alpha-Cholesta-7,24-dien-3beta-ol (R04804, EC 5.3.3.5). Catalysed by cholestenol Delta-isomerase: ebp.
  Desmosterol <=> Cholesterol. Cholesterol + NADP+ <=> Desmosterol + H+ + NADPH (R01457, EC 1.3.1.72). Catalysed by Delta24-sterol reductase: dhcr24.
  7-Dehydrodesmosterol <=> 7-Dehydrocholesterol. 7-Dehydrodesmosterol + NADPH + H+ <=> 7-Dehydrocholesterol + NADP+ (R07507, EC 1.3.1.72). Catalysed by Delta24-sterol reductase: dhcr24.
  Lathosterol <=> 5alpha-Cholesta-7,24-dien-3beta-ol. Lathosterol + NADP+ <=> 5alpha-Cholesta-7,24-dien-3beta-ol + NADPH + H+ (R05703, EC 1.3.1.72). Catalysed by Delta24-sterol reductase: dhcr24.
  2-Methylpropanoyl-CoA <=> 2-Methylprop-2-enoyl-CoA. 2-Methylpropanoyl-CoA + Acceptor <=> 2-Methylprop-2-enoyl-CoA + Reduced acceptor (R02661, EC 1.3.8.1, 1.3.8.5, 1.3.8.7, 1.3.99.-). Catalysed by butyryl-CoA dehydrogenase: acads; acyl-CoA dehydrogenase: acadm; short-chain 2-methylacyl-CoA dehydrogenase: acadsb; isobutyryl-CoA dehydrogenase: acad8 (109968524).
  2-Methylprop-2-enoyl-CoA <=> (S)-3-Hydroxyisobutyryl-CoA. 2-Methylprop-2-enoyl-CoA + H2O <=> (S)-3-Hydroxyisobutyryl-CoA (R04224, EC 4.2.1.17). Catalysed by enoyl-CoA hydratase: echs1; enoyl-CoA hydratase / 3-hydroxyacyl-CoA dehydrogenase / 3,2-trans-enoyl-CoA isomerase: ehhadh; enoyl-CoA hydratase / long-chain 3-hydroxyacyl-CoA dehydrogenase: hadhab.

The pathway described above: Metabolic pathways - Monopterus albus (swamp eel)
KEGG pathway malb01100
